One subsystem of Gut microbiome atlas model msp_1221, a genome-scale metabolic model of [Mycoplasma] sp. CAG:776 (metagenomic species pangenome msp_1221): 17 reactions.
The model file names no subsystems; reactions are grouped by the subsystem or pathway that their identifiers have in BiGG, VMH, KEGG or MetaCyc, so a group may be only a fragment of its pathway.

- ATP + H+ + L-Tyrosine + tRNA(Tyr) -> PPi + AMP + L-Tyrosyl-tRNA(Tyr) in the cytosol. L-Tyrosine:tRNA(Tyr) ligase (AMP-forming) (EC 6.1.1.1), no gene assigned.
- ATP + L-Alanine + H+ + tRNA(Ala) -> PPi + AMP + L-Alanyl-tRNA in the cytosol. L-Alanine:tRNA(Ala) ligase (AMP-forming) (EC 6.1.1.7), no gene assigned.
- ATP + L-Arginine + H+ + tRNA(Arg) -> PPi + AMP + L-Arginyl-tRNA in the cytosol. L-Arginine:tRNA(Arg) ligase (AMP-forming) (EC 6.1.1.19), no gene assigned.
- ATP + H+ + L-Asparagine + tRNA(Asn) -> PPi + AMP + Asn-tRNA(Asn) in the cytosol. L-Asparagine:tRNA(Asn) ligase (AMP-forming) (EC 6.1.1.22), no gene assigned.
- ATP + H+ + L-Cysteine + tRNA(Cys) -> PPi + AMP + L-Cysteinyl-tRNA(Cys) in the cytosol. L-Cysteine:tRNA(Cys) ligase (AMP-forming) (EC 6.1.1.16), no gene assigned.
- ATP + Glycine + H+ + tRNA(Gly) -> PPi + AMP + Glycyl-tRNA(Gly) in the cytosol. Glycine:tRNA(Gly) ligase (AMP-forming) (EC 6.1.1.14), no gene assigned.
- ATP + H+ + L-Histidine + tRNA(His) -> PPi + AMP + L-Histidyl-tRNA(His) in the cytosol. L-Histidine:tRNA(His) ligase (AMP-forming) (EC 6.1.1.21), no gene assigned.
- ATP + H+ + L-Isoleucine + tRNA(Ile) -> PPi + AMP + L-Isoleucyl-tRNA(Ile) in the cytosol. L-Isoleucine:tRNA(Ile) ligase (AMP-forming) (EC 6.1.1.5), no gene assigned.
- ATP + H+ + L-Leucine + tRNA(Leu) -> PPi + AMP + L-Leucyl-tRNA in the cytosol. L-Leucine:tRNA(Leu) ligase (AMP-forming) (EC 6.1.1.4), no gene assigned.
- ATP + L-Methionine + H+ + tRNA(Met) -> PPi + AMP + L-Methionyl-tRNA in the cytosol. L-Methionine:tRNAMet ligase (AMP-forming) (EC 6.1.1.10), no gene assigned.
- ATP + L-Phenylalanine + H+ + tRNA(Phe) -> PPi + AMP + L-Phenylalanyl-tRNA(Phe) in the cytosol. L-Phenylalanine:tRNA(Ala) ligase (AMP-forming) (EC 6.1.1.20), no gene assigned.
- ATP + H+ + L-Proline + tRNA(Pro) -> PPi + AMP + L-Prolyl-tRNA(Pro) in the cytosol. L-Proline:tRNA(Pro) ligase (AMP-forming) (EC 6.1.1.15), no gene assigned.
- ATP + L-Serine + tRNA(Ser) -> PPi + AMP + L-Seryl-tRNA(Ser) in the cytosol. L-Serine:tRNA(Ser) ligase (AMP-forming) (EC 6.1.1.11), no gene assigned.
- ATP + L-Threonine + tRNA(Thr) -> PPi + AMP + L-Threonyl-tRNA(Thr) in the cytosol. L-Threonine:tRNA(Thr) ligase (AMP-forming) (EC 6.1.1.3), no gene assigned.
- ATP + L-Tryptophan + H+ + tRNA(Trp) -> PPi + AMP + L-Tryptophanyl-tRNA(Trp) in the cytosol. L-Tryptophan -tRNA(Trp) ligase (AMP-forming) (EC 6.1.1.2), no gene assigned.
- ATP + H+ + L-Valine + tRNA(Val) -> PPi + AMP + L-Valyl-tRNA(Val) in the cytosol. L-Valine:tRNAVal ligase (AMP-forming) (EC 6.1.1.9), no gene assigned.
- ATP + L-Aspartate + H+ + tRNA(Asp) -> PPi + AMP + L-Aspartyl-tRNA(Asp) in the cytosol. L-Aspartate:tRNA(Asp) ligase (AMP-forming) (EC 6.1.1.12, 6.1.1.23), no gene assigned.

Subsystem: Aminoacyl-tRNA biosynthesis